Plant polysaccharide degradation in Bacillus atrophaeus 1013 2
Subsystem of AGORA2 Bacillus atrophaeus 1013 2, a genome-scale metabolic model of Bacillus atrophaeus 1013 2, version 2.01. It holds 8 reactions and 10 genes.

- Apigenin 7-O-beta-D-glucoside + UDP-apiose <=> Apigenin 7-O-[beta-D-apiosyl-(1->2)-beta-D-glucoside] + proton + UDP in the cytosol. UDP-apiose:apigenin 7-O-beta-D-glucoside 2-O-beta-D-apiofuranosyltransferase, encoded by BATR132_RS13665.
- Arabinotriose + 2 Water => 3 L-arabinose in the extracellular space. arabinotriose arabinosidase (EC 3.2.1.55), encoded by (WP_003325183.1 or BATR132_RS08950 or WP_003325162.1) or BATR132_RS09055.
- L-arabinose + ATP <=> ADP + beta-L-Arabinose 1-phosphate in the cytosol. ATP:L-arabinose 1-phosphotransferase, encoded by BATR132_RS14460 or WP_004429941.1.
- Water + Melibiose => D-Galactose + D-glucose in the cytosol. a-galactosidase (melibiose) (EC 3.2.1.22), encoded by BATR132_RS19075.
- Water + Stachyose <=> D-Galactose + Raffinose in the cytosol. a-galactosidase (stachyose) (EC 3.2.1.22), encoded by BATR132_RS19075.
- Water + Raffinose => D-Galactose + Sucrose in the cytosol. Raffinose galactohydrolase (EC 3.2.1.22), encoded by BATR132_RS19075.
- Water + Sucrose => D-Fructose + D-glucose in the cytosol. sucrose hydrolyzing enzyme (EC 3.2.1.26), encoded by BATR132_RS10580.
- Benzaldehyde cyanohydrin + Vicianose <=> Water + (R)-Vicianin in the cytosol. Vicianin hydrolase, encoded by BATR132_RS18040.

Genes: BATR132_RS13665, WP_003325183.1, BATR132_RS08950, WP_003325162.1, BATR132_RS09055, BATR132_RS14460, WP_004429941.1, BATR132_RS19075, BATR132_RS10580, BATR132_RS18040